Cardiolipin Biosynthesis CL(18:1(9Z)/22:5(7Z,10Z,13Z,16Z,19Z)/22:6(4Z,7Z,10Z,13Z,16Z,19Z)/22:5(7Z,10Z,13Z,16Z,19Z)) (SMP0079433, PW080449)

Organism: Bos taurus
Category: Metabolite Pathway / Metabolic
Propagated by homology from SMP0029235

Summary:
Cardiolipin (CL) is an important component of the inner mitochondrial membrane where it constitutes about 20% of the total lipid composition. It is essential for the optimal function of numerous enzymes that are involved in mitochondrial energy metabolism. (Wikipedia) Cardiolipin biosynthesis occurs mainly in the mitochondria, but there also exists an alternative synthesis route for CDP-diacylglycerol that takes place in the endoplasmic reticulum. This second route may supplement this pathway. All membrane-localized enzymes are coloured dark green in the image. First, dihydroxyacetone phosphate (or glycerone phosphate) from glycolysis is used by the cytosolic enzyme glycerol-3-phosphate dehydrogenase [NAD(+)] to synthesize sn-glycerol 3-phosphate. Second, the mitochondrial outer membrane enzyme glycerol-3-phosphate acyltransferase esterifies an acyl-group to the sn-1 position of sn-glycerol 3-phosphate to form 1-acyl-sn-glycerol 3-phosphate (lysophosphatidic acid or LPA). Third, the enzyme 1-acyl-sn-glycerol-3-phosphate acyltransferase converts LPA into phosphatidic acid (PA or 1,2-diacyl-sn-glycerol 3-phosphate) by esterifying an acyl-group to the sn-2 position of the glycerol backbone. PA is then transferred to the inner mitochondrial membrane to continue cardiolipin synthesis. Fourth, magnesium-dependent phosphatidate cytidylyltransferase catalyzes the conversion of PA into CDP-diacylglycerol. Fifth, CDP-diacylglycerol--glycerol-3-phosphate 3-phosphatidyltransferase synthesizes phosphatidylglycerophosphate (PGP). Sixth, phosphatidylglycerophosphatase and protein-tyrosine phosphatase dephosphorylates PGP to form phosphatidylglycerol (PG). Last, cardiolipin synthase catalyzes the synthesis of cardiolipin by transferring a phosphatidyl group from a second CDP-diacylglycerol to PG. It requires a divalent metal cation cofactor.

Steps:
1. NADH + Dihydroxyacetone phosphate + Hydrogen Ion => NAD + Glycerol 3-phosphate; enzyme: Glycerol-3-phosphate dehydrogenase [NAD(+)], cytoplasmic (GPD1)
2. Oleoyl-CoA + Glycerol 3-phosphate => Coenzyme A + LPA(18:1(9Z)/0:0); enzyme: Dihydroxyacetone phosphate acyltransferase (GNPAT)
3. Clupanodonoyl-CoA + LPA(18:1(9Z)/0:0) => Coenzyme A + PA(18:1(9Z)/22:5(7Z,10Z,13Z,16Z,19Z)); enzyme: 1-acyl-sn-glycerol-3-phosphate acyltransferase delta (AGPAT4)
4. Transport: PA(18:1(9Z)/22:5(7Z,10Z,13Z,16Z,19Z)) [Mitochondrial Outer Membrane] => PA(18:1(9Z)/22:5(7Z,10Z,13Z,16Z,19Z)) [Mitochondrial Inner Membrane]
5. Cytidine triphosphate + PA(18:1(9Z)/22:5(7Z,10Z,13Z,16Z,19Z)) => CDP-DG(18:1(9Z)/22:5(7Z,10Z,13Z,16Z,19Z)) + Pyrophosphate; enzyme: Phosphatidate cytidylyltransferase 2 (CDS2); EC 2.7.7.41
6. CDP-DG(18:1(9Z)/22:5(7Z,10Z,13Z,16Z,19Z)) + Glycerol 3-phosphate => Cytidine monophosphate + PGP(18:1(9Z)/22:5(7Z,10Z,13Z,16Z,19Z)); enzyme: CDP-diacylglycerol--glycerol-3-phosphate 3-phosphatidyltransferase, mitochondrial (PGS1); EC 2.7.8.5
7. Water + PGP(18:1(9Z)/22:5(7Z,10Z,13Z,16Z,19Z)) => PG(18:1(9Z)/22:5(7Z,10Z,13Z,16Z,19Z)) + Phosphate; enzyme: Protein tyrosine phosphatase, mitochondrial 1 (PTPMT1)
8. PG(18:1(9Z)/22:5(7Z,10Z,13Z,16Z,19Z)) + CDP-DG(22:6(4Z,7Z,10Z,13Z,16Z,19Z)/22:5(7Z,10Z,13Z,16Z,19Z)) => Cytidine monophosphate + CL(18:1(9Z)/22:5(7Z,10Z,13Z,16Z,19Z)/22:6(4Z,7Z,10Z,13Z,16Z,19Z)/22:5(7Z,10Z,13Z,16Z,19Z)); enzyme: CRLS1 protein (CRLS1)

Linked pathways:
Glycolysis via Dihydroxyacetone phosphate

Proteins:
Glycerol-3-phosphate dehydrogenase [NAD(+)], cytoplasmic (GPD1, Q5EA88); Phosphatidate cytidylyltransferase 2 (CDS2, A0JNC1); Dihydroxyacetone phosphate acyltransferase (GNPAT, A4IF87); CDP-diacylglycerol--glycerol-3-phosphate 3-phosphatidyltransferase, mitochondrial (PGS1, Q2KJ28); CRLS1 protein (CRLS1, A5PJS7); Protein tyrosine phosphatase, mitochondrial 1 (PTPMT1, Q2NKZ7); 1-acyl-sn-glycerol-3-phosphate acyltransferase delta (AGPAT4, Q5E9R2)

Metabolites:
CDP-DG(18:1(9Z)/22:5(7Z,10Z,13Z,16Z,19Z)); CDP-DG(22:6(4Z,7Z,10Z,13Z,16Z,19Z)/22:5(7Z,10Z,13Z,16Z,19Z)); CL(18:1(9Z)/22:5(7Z,10Z,13Z,16Z,19Z)/22:6(4Z,7Z,10Z,13Z,16Z,19Z)/22:5(7Z,10Z,13Z,16Z,19Z)); Clupanodonoyl-CoA; Coenzyme A; Cytidine monophosphate; Cytidine triphosphate; Dihydroxyacetone phosphate; Glycerol 3-phosphate; Hydrogen Ion; LPA(18:1(9Z)/0:0); NAD; NADH; Oleoyl-CoA; PA(18:1(9Z)/22:5(7Z,10Z,13Z,16Z,19Z)); PG(18:1(9Z)/22:5(7Z,10Z,13Z,16Z,19Z)); PGP(18:1(9Z)/22:5(7Z,10Z,13Z,16Z,19Z)); Phosphate; Pyrophosphate; Water

References:
PMID 22409430, PMID 16305752, PMID 19393038